Reactions with no subsystem in Staphylococcus aureus M1320
Subsystem of AGORA2 Staphylococcus aureus M1320, a genome-scale metabolic model of Staphylococcus aureus M1320, version 2.01. It holds 13 reactions and 19 genes.

1. ATP synthase (four protons for one ATP) (ATPS4), EC 3.6.3.14
   ADP [cytosol] + 4 H+ [extracellular space] + phosphate [cytosol] → ATP [cytosol] + H2O [cytosol] + 3 H+ [cytosol]
   Genes: U7Q_RS12155 and unknown genes and U7Q_RS12165 and U7Q_RS12150 and U7Q_RS12160 and U7Q_RS12170

2. cytochrome oxidase bd (ubiquinol-8: 2 protons) (CYTBD), EC 1.10.3.14
   2 H+ [cytosol] + 0.5 O2 [cytosol] + Ubiquinol-8 [cytosol] → H2O [cytosol] + 2 H+ [extracellular space] + Ubiquinone-8 [cytosol]
   Genes: 1158486.3.575.peg or 1158486.3.576.peg

3. hydrogenase (ubiquinone-8: 2 protons) (HYD1), EC 1.12.99.6
   Hydrogen [cytosol] + 2 H+ [cytosol] + Ubiquinone-8 [cytosol] → 2 H+ [extracellular space] + Ubiquinol-8 [cytosol]
   Genes: unknown genes and U7Q_RS06980 and unknown genes

4. NADH dehydrogenase (ubiquinone-8 ) (NADH5), EC 1.6.5.3
   H+ + NADH + Ubiquinone-8 → NAD+ + Ubiquinol-8  (cytosol)
   Genes: (U7Q_RS06270 or U7Q_RS06255) or U7Q_RS17290

5. Nitrate reductase (Ubiquinol-8) (NO3R1), EC 1.7.99.4
   2 H+ [cytosol] + Nitrate [cytosol] + Ubiquinol-8 [cytosol] → H2O [cytosol] + 2 H+ [extracellular space] + Nitrite [cytosol] + Ubiquinone-8 [cytosol]
   Genes: 1158486.3.1905_3.peg or 1158486.3.1906_4.peg or 1158486.3.1907_2.peg or 1158486.3.1908_1.peg

6. Cytochrome oxidase, proton pump (Menaquinol) (CYOmq), EC 1.10.3.12
   4 H+ [cytosol] + Menaquinol 8 [cytosol] + 0.5 O2 [cytosol] → H2O [cytosol] + 4 H+ [extracellular space] + Menaquinone 8 [cytosol]
   Genes: 1158486.3.547_10.peg or 1158486.3.548_9.peg or 1158486.3.549_11.peg or 1158486.3.550_12.peg

7. NADH dehydrogenase (menaquinone-8 & 0 protons) (NADH10), EC 1.6.5.3
   H+ + Menaquinone 8 + NADH → Menaquinol 8 + NAD+  (cytosol)
   Genes: (U7Q_RS06270 or U7Q_RS06255) or U7Q_RS17290

8. cytochrome oxidase bd (menaquinol-8: 2 protons) (CYTBD2), EC 1.10.3.12
   2 H+ [cytosol] + Menaquinol 8 [cytosol] + 0.5 O2 [cytosol] → H2O [cytosol] + 2 H+ [extracellular space] + Menaquinone 8 [cytosol]
   Genes: 1158486.3.575.peg or 1158486.3.576.peg

9. bio1
   0.0079397 10-Formyltetrahydrofolate + 0.0079397 2-Demethylmenaquinone 8 + 0.0079397 5-Methyltetrahydrofolate + 0.0079397 acyl carrier protein + 0.0018061 Peptidoglycan polymer (n subunits) + 0.0079397 Adenosylcobalamin + 0.0018061 Anteisoheptadecanoyllipoteichoic acid (n=24), linked, unsubstituted + 0.0018061 Anteisoheptadecanoyllipoteichoic acid (n=24), linked, N-acetyl-D-glucosamine + 0.0018061 Anteisoheptadecanoyllipoteichoic acid (n=24), linked, D-alanine substituted + 0.0018061 Anteisoheptadecanoyllipoteichoic acid (n=24), linked, glucose substituted + 0.26756 L-alanine + 0.0079397 S-Adenosyl-L-methionine + 0.1934 L-arginine + 0.14833 L-asparagine + 0.14833 L-aspartate + 41.2914 ATP + 0.0079397 calcium(2+) + 0.0079397 Chloride + 0.0085871 cardiolipin (tetraoctadecanoyl, n-C18:0) + 0.0085871 cardiolipin (14-methyl-hexadecanoyl, anteiso-C17) + 0.0085871 cardiolipin (15-methyl-hexadecanoyl, iso-C17) + 0.0079397 CoA + 0.0079397 Co2+ + 0.026124 CTP + 0.0079397 Cu2+ + 0.056954 L-cysteine + 0.017981 dATP + 0.0088966 dCTP + 0.0088966 dGTP + DNA replication + 0.017981 dTTP + 0.0079397 FAD + 0.0079397 Fe2+ + 0.0079397 Fe3+ + 0.261 L-glutamine + 0.261 L-glutamate + 0.40933 Glycine + 0.0018061 glycerol teichoic acid (n=45), linked, unsubstituted + 0.0018061 glycerol teichoic acid (n=45), linked, D-ala substituted + 0.0018061 glycerol teichoic acid (n=45), linked, glucose substituted + 0.0079397 Reduced glutathione + 0.042403 GTP + 41.257 H+ + 0.081948 L-histidine + 0.0018061 Isoheptadecanoyllipoteichoic acid (n=24), linked, unsubstituted + 0.0018061 Isoheptadecanoyllipoteichoic acid (n=24), linked, N-acetyl-D-glucosamine + 0.0018061 Isoheptadecanoyllipoteichoic acid (n=24), linked, D-alanine substituted + 0.0018061 Isoheptadecanoyllipoteichoic acid (n=24), linked, glucose substituted + 0.27043 L-isoleucine + 0.0079397 potassium + 0.34746 L-leucine + 0.3237 L-lysine + 0.1135 L-methionine + 0.0079397 magnesium + 0.0079397 Mn2+ + 0.0079397 Menaquinone 8 + 0.0079397 NAD+ + 0.0079397 NADP+ + 0.0085871 phosphatidylethanolamine (dioctadecanoyl, n-C18:0) + 0.0085871 Phosphatidylethanolamine (14-methyl-hexadecanoyl, anteiso-C17) + 0.0085871 Phosphatidylethanolamine (15-methyl-hexadecanoyl, iso-C17) + 0.0085871 Phosphatidylglycerol (dioctadecanoyl, n-C18:0) + 0.0085871 Phosphatidylglycerol (14-methyl-hexadecanoyl, anteiso-C17) + 0.0085871 Phosphatidylglycerol (15-methyl-hexadecanoyl, iso-C17) + 0.17619 L-phenylalanine + 0.0079397 Protoheme + 0.16103 L-proline + Protein biosynthesis + 0.0079397 Putrescine + 0.0079397 Pyridoxal 5-phosphate + 0.0079397 Ubiquinone-8 + 0.0079397 Riboflavin + RNA transcription + 0.21675 L-serine + 0.0079397 Siroheme + 0.0079397 sulfate + 0.0079397 Spermidine + 0.0018061 Stearoyllipoteichoic acid (n=24), linked, unsubstituted + 0.0018061 Stearoyllipoteichoic acid (n=24), linked, N-acetyl-D-glucosamine + 0.0018061 Stearoyllipoteichoic acid (n=24), linked, D-alanine substituted + 0.0018061 Stearoyllipoteichoic acid (n=24), linked, glucose substituted + 0.0018061 minor teichoic acid (acetylgalactosamine glucose phosphate, n=30) + 0.001806 teichuronic acid (GlcA + GalNac, 45 repeating unit) + 0.0079397 5,6,7,8-Tetrahydrofolate + 0.0079397 Thiamine diphosphate + 0.18684 L-threonine + 0.054496 L-tryptophan + 0.11104 L-tyrosine + 0.0018061 Undecaprenyl diphosphate + 0.001806 UDP-D-glucuronate + 0.028225 UTP + 0.30772 L-valine + 0.0079397 Zinc → 0.0072242 Peptidoglycan polymer (n-1 subunits) + 41.257 ADP + 0.0079397 apoprotein + Produced biomass + 0.0079397 Cobinamide + 0.0079397 5,6-Dimethylbenzimidazole + 45.354 H2O + 41.2491 phosphate + 0.1849 Diphosphate  (cytosol)

10. Nitrate reductase (Menaquinol-8) (NO3R2), EC 1.7.99.4
   2 H+ [cytosol] + Menaquinol 8 [cytosol] + Nitrate [cytosol] → H2O [cytosol] + 2 H+ [extracellular space] + Menaquinone 8 [cytosol] + Nitrite [cytosol]
   Genes: 1158486.3.1905_3.peg or 1158486.3.1906_4.peg or 1158486.3.1907_2.peg or 1158486.3.1908_1.peg

11. Trimethylamine N-oxide reductase (menaquinol 8) (TMAOR1), EC 1.6.6.9
   H+ + Menaquinol 8 + Trimethylamine N-oxide → H2O + Menaquinone 8 + trimethylamine  (cytosol)

12. NADH dehydrogenase (demethylmenaquinone-8 & 0 protons) (NADH9), EC 1.6.5.3
   2-Demethylmenaquinone 8 + H+ + NADH → 2-Demethylmenaquinol 8 + NAD+  (cytosol)
   Genes: (U7Q_RS06255 or U7Q_RS06270) or U7Q_RS17290

13. Trimethylamine N-oxide reductase (demethylmenaquinol 8) (TMAOR2), EC 1.6.6.9
   2-Demethylmenaquinol 8 + H+ + Trimethylamine N-oxide → 2-Demethylmenaquinone 8 + H2O + trimethylamine  (cytosol)

Genes: U7Q_RS12155, U7Q_RS12165, U7Q_RS12150, U7Q_RS12160, U7Q_RS12170, 1158486.3.547_10.peg, 1158486.3.548_9.peg, 1158486.3.549_11.peg, 1158486.3.550_12.peg, 1158486.3.575.peg, 1158486.3.576.peg, U7Q_RS06980, U7Q_RS06270, U7Q_RS06255, U7Q_RS17290, 1158486.3.1905_3.peg, 1158486.3.1906_4.peg, 1158486.3.1907_2.peg, 1158486.3.1908_1.peg